# Metabolic pathways - Streptomyces gardneri (part 5 of 10)
KEGG pathway sgx01100
Organism: Streptomyces gardneri (Prokaryotes > Bacteria > Actinomycetota > Streptomyces)
Projected from a reference pathway through KEGG orthologs, so not all of it need apply to this organism.

## Thiamine biosynthesis, prokaryotes, AIR (+ DXP/glycine) => TMP/TPP (module M00895, partly present)
Step 8: 4-Amino-5-hydroxymethyl-2-methylpyrimidine diphosphate + 2-(2-Carboxy-4-methylthiazol-5-yl)ethyl phosphate <=> Thiamin monophosphate. 4-Amino-5-hydroxymethyl-2-methylpyrimidine diphosphate + 2-(2-Carboxy-4-methylthiazol-5-yl)ethyl phosphate <=> Thiamin monophosphate + Diphosphate + CO2 (R10712, EC 2.5.1.3). Catalysed by thiamine-phosphate pyrophosphorylase: H4W23_10645.
Step 9: Thiamin monophosphate <=> Thiamin diphosphate. ATP + Thiamin monophosphate <=> ADP + Thiamin diphosphate (R00617, EC 2.7.4.16). Catalysed by thiamine-monophosphate kinase: H4W23_28500.

## Methylcitrate cycle (module M00982, partly present)
Step 1: Oxaloacetate + Propanoyl-CoA <=> 2-Methylcitrate. Reaction R00931. No gene is listed for this step.
Step 2: 2-Methylcitrate <=> 2-Methyl-trans-aconitate. Reaction R11263. No gene is listed for this step.
Step 3: 2-Methyl-trans-aconitate <=> (Z)-But-2-ene-1,2,3-tricarboxylate. Reaction R11264. No gene is listed for this step.
Step 4: (Z)-But-2-ene-1,2,3-tricarboxylate <=> (2S,3R)-3-Hydroxybutane-1,2,3-tricarboxylate. (2S,3R)-3-Hydroxybutane-1,2,3-tricarboxylate <=> (Z)-But-2-ene-1,2,3-tricarboxylate + H2O (R04425, EC 4.2.1.99). Catalysed by aconitate hydratase A / 2-methylisocitrate dehydratase: acnA.
Step 5: (2S,3R)-3-Hydroxybutane-1,2,3-tricarboxylate <=> Succinate. (2S,3R)-3-Hydroxybutane-1,2,3-tricarboxylate <=> Pyruvate + Succinate (R00409, EC 4.1.3.30). Catalysed by isocitrate/methylisocitrate lyase: aceA.
Step 6: Succinate <=> Fumarate. Reaction R02164 (H4W23_24980, H4W23_26230, H4W23_35635, H4W23_24975, H4W23_26225, H4W23_35640, sdhC, H4W23_35630, H4W23_24985), as in step 8 of module M00009.
Step 7: Fumarate <=> (S)-Malate. Reaction R01082 (H4W23_26095, H4W23_26070), as in step 9 of module M00009.
Step 8: (S)-Malate <=> Oxaloacetate. Reaction R00342 (H4W23_24810), as in step 10 of module M00009.

## Pyrimidine degradation, uracil => beta-alanine, thymine => 3-aminoisobutanoate (module M00046, partly present)
Step 1: Uracil <=> 5,6-Dihydrouracil. Reaction R00978 or R00977. No gene is listed for this step.
Step 2: 5,6-Dihydrouracil <=> 3-Ureidopropionate. 5,6-Dihydrouracil + H2O <=> 3-Ureidopropionate (R02269, EC 3.5.2.2). Catalysed by dihydropyrimidinase: hydA (H4W23_31785).
Step 3: 3-Ureidopropionate <=> beta-Alanine. 3-Ureidopropionate + H2O <=> beta-Alanine + CO2 + Ammonia (R00905, EC 3.5.1.6). Catalysed by beta-ureidopropionase: H4W23_31775; beta-ureidopropionase / N-carbamoyl-L-amino-acid hydrolase: H4W23_16270.
Step 4: New starting compound: Thymine <=> (R)-5,6-Dihydrothymine. Reaction R01415 or R11026. No gene is listed for this step.
Step 5: (R)-5,6-Dihydrothymine <=> (R)-3-Ureidoisobutyrate. (R)-5,6-Dihydrothymine + H2O <=> (R)-3-Ureidoisobutyrate (R03055, EC 3.5.2.2). Catalysed by dihydropyrimidinase: hydA.
Step 6: (R)-3-Ureidoisobutyrate <=> (R)-3-Amino-2-methylpropanoate. (R)-3-Ureidoisobutyrate + H2O <=> (R)-3-Amino-2-methylpropanoate + CO2 + Ammonia (R04666, EC 3.5.1.6). Catalysed by beta-ureidopropionase: H4W23_31775; beta-ureidopropionase / N-carbamoyl-L-amino-acid hydrolase: H4W23_16270.

## Tyrosine degradation, tyrosine => homogentisate (module M00044, partly present)
Step 1: L-Tyrosine <=> 3-(4-Hydroxyphenyl)pyruvate. L-Tyrosine + 2-Oxoglutarate <=> 3-(4-Hydroxyphenyl)pyruvate + L-Glutamate (R00734, EC 2.6.1.1, 2.6.1.9). Catalysed by aspartate aminotransferase: H4W23_23980; histidinol-phosphate aminotransferase: H4W23_09405, H4W23_10375, hisC.
Step 2: 3-(4-Hydroxyphenyl)pyruvate <=> Homogentisate. 3-(4-Hydroxyphenyl)pyruvate + Oxygen <=> Homogentisate + CO2 (R02521, EC 1.13.11.27). Catalysed by 4-hydroxyphenylpyruvate dioxygenase: hppD (H4W23_15515).
Step 3: Homogentisate <=> 4-Maleylacetoacetate. Homogentisate + Oxygen <=> 4-Maleylacetoacetate (R02519, EC 1.13.11.5). Catalysed by homogentisate 1,2-dioxygenase: hmgA (H4W23_08550).
Step 4: 4-Maleylacetoacetate <=> 4-Fumarylacetoacetate. Reaction R03181. No gene is listed for this step.
Step 5: 4-Fumarylacetoacetate <=> Acetoacetate + Fumarate. Acetoacetate + Fumarate <=> 4-Fumarylacetoacetate + H2O (R01364, EC 3.7.1.2). Catalysed by fumarylacetoacetase: fahA (H4W23_23690).

## Trehalose biosynthesis, D-glucose-1P => trehalose (module M00565, partly present)
Step 1: D-Glucose 1-phosphate <=> ADP-glucose. Reaction R00948. No gene is listed for this step.
Step 2: ADP-glucose <=> Amylose. Reaction R02421. No gene is listed for this step.
Step 3: Amylose <=> Starch (R02110, EC 2.4.1.18). Catalysed by 1,4-alpha-glucan branching enzyme: glgB (H4W23_27790).
Step 4: Starch <=> Maltodextrin. Starch + n H2O <=> (n+1) Maltodextrin (R11261, EC 3.2.1.68). Catalysed by isoamylase: glgX (H4W23_27900), glgX (H4W23_30540), H4W23_34515.
Step 5: Maltodextrin <=> 1-alpha-D-[(1->4)-alpha-D-Glucosyl](n-1)-alpha-D-glucopyranoside (R01824, EC 5.4.99.15). Catalysed by (1->4)-alpha-D-glucan 1-alpha-D-glucosylmutase: treY (H4W23_30530).
Step 6: 1-alpha-D-[(1->4)-alpha-D-Glucosyl](n-1)-alpha-D-glucopyranoside <=> alpha,alpha-Trehalose. 1-alpha-D-[(1->4)-alpha-D-Glucosyl](n-1)-alpha-D-glucopyranoside + H2O <=> alpha,alpha-Trehalose + Maltodextrin (R11256, EC 3.2.1.141). Catalysed by maltooligosyltrehalose trehalohydrolase: treZ (H4W23_30505).

## Fatty acid biosynthesis, initiation (module M00082, partly present)
Step 1: Acetyl-CoA <=> Malonyl-CoA. ATP + Acetyl-CoA + HCO3- <=> ADP + Orthophosphate + Malonyl-CoA (R00742, EC 6.4.1.2). Catalysed by acetyl-CoA/propionyl-CoA/long-chain acyl-CoA carboxylase, biotin carboxylase, biotin carboxyl carrier protein: H4W23_25330.
Step 2: Malonyl-CoA <=> Malonyl-[acyl-carrier protein]. Malonyl-CoA + Acyl-carrier protein <=> CoA + Malonyl-[acyl-carrier protein] (R01626, EC 2.3.1.39). Catalysed by [acyl-carrier-protein] S-malonyltransferase: H4W23_12400.
Step 3: From the substrate of step 1: Acetyl-CoA <=> Acetyl-[acyl-carrier protein]. Reaction R01624. No gene is listed for this step.
Step 4: Acetyl-[acyl-carrier protein] + Malonyl-[acyl-carrier protein] <=> Acetoacetyl-[acp]. Acetyl-[acyl-carrier protein] + Malonyl-[acyl-carrier protein] <=> Acetoacetyl-[acp] + CO2 + Acyl-carrier protein (R04355, EC 2.3.1.179). Catalysed by 3-oxoacyl-[acyl-carrier-protein] synthase II: fabF (H4W23_12415), H4W23_31655.
  Alternative to steps 3-4: Acetyl-CoA + Malonyl-[acyl-carrier protein] <=> Acetoacetyl-[acp]. Acetyl-CoA + Malonyl-[acyl-carrier protein] <=> Acetoacetyl-[acp] + CoA + CO2 (R10707, EC 2.3.1.180). Catalysed by 3-oxoacyl-[acyl-carrier-protein] synthase III: H4W23_11580, H4W23_11625, H4W23_11755, H4W23_12405, H4W23_18540, H4W23_32260.

## Pikromycin/methymycin biosynthesis, methylmalonyl-CoA + malonyl-CoA => narbonolide/10-deoxymethynolide => pikromycin/methymycin (module M00776, partly present)
Step 1: (S)-Methylmalonyl-CoA + Malonyl-CoA <=> Narbonolide. Reaction R06459. No gene is listed for this step.
Step 2: Narbonolide <=> Narbomycin. Narbonolide + dTDP-D-desosamine <=> Narbomycin + dTDP (R06461, EC 2.4.1.277). Catalysed by narbonolide/10-deoxymethynolide desosaminyltransferase: H4W23_25525.
Step 3: Narbomycin <=> Pikromycin. Narbomycin + 2 Reduced ferredoxin + 2 H+ + Oxygen <=> Pikromycin + 2 Oxidized ferredoxin + H2O (R06464, EC 1.14.15.33). Catalysed by pikromycin synthase: H4W23_25485.
Step 4: From the substrate of step 1: (S)-Methylmalonyl-CoA + Malonyl-CoA <=> 10-Deoxymethynolide. Reaction R06458. No gene is listed for this step.
Step 5: 10-Deoxymethynolide <=> 10-Deoxymethymycin. 10-Deoxymethynolide + dTDP-D-desosamine <=> 10-Deoxymethymycin + dTDP (R06460, EC 2.4.1.277). Catalysed by narbonolide/10-deoxymethynolide desosaminyltransferase: H4W23_25525.
Step 6: 10-Deoxymethymycin <=> Methymycin. 10-Deoxymethymycin + 2 Reduced ferredoxin + Oxygen + 2 H+ <=> Methymycin + 2 Oxidized ferredoxin + H2O (R06463, EC 1.14.15.33). Catalysed by pikromycin synthase: H4W23_25485.

## Semi-phosphorylative Entner-Doudoroff pathway, gluconate => glycerate-3P (module M00308, partly present)
Step 1: D-Gluconic acid <=> 2-Dehydro-3-deoxy-D-gluconate. Reaction R01538. No gene is listed for this step.
Step 2: 2-Dehydro-3-deoxy-D-gluconate <=> 2-Dehydro-3-deoxy-6-phospho-D-gluconate. ATP + 2-Dehydro-3-deoxy-D-gluconate <=> ADP + 2-Dehydro-3-deoxy-6-phospho-D-gluconate (R01541, EC 2.7.1.45). Catalysed by 2-dehydro-3-deoxygluconokinase: H4W23_01595, H4W23_25875, H4W23_34345.
Step 3: 2-Dehydro-3-deoxy-6-phospho-D-gluconate <=> D-Glyceraldehyde 3-phosphate + Pyruvate (R05605, EC 4.1.2.14). Catalysed by 2-dehydro-3-deoxyphosphogluconate aldolase / (4S)-4-hydroxy-2-oxoglutarate aldolase: H4W23_01600, eda (H4W23_11800), H4W23_34350.
Step 4: D-Glyceraldehyde 3-phosphate <=> 3-Phospho-D-glyceroyl phosphate. Reaction R01061 (H4W23_04700, gap), as in step 6 of module M00001.
Step 5: 3-Phospho-D-glyceroyl phosphate <=> 3-Phospho-D-glycerate. Reaction R01512 (H4W23_09805), as in step 7 of module M00001.

## Molybdenum cofactor biosynthesis, GTP => molybdenum cofactor (module M00880, partly present)
Step 1: GTP <=> (8S)-3',8-Cyclo-7,8-dihydroguanosine 5'-triphosphate. GTP + S-Adenosyl-L-methionine + Reduced acceptor <=> (8S)-3',8-Cyclo-7,8-dihydroguanosine 5'-triphosphate + 5'-Deoxyadenosine + L-Methionine + Acceptor (R09394, EC 4.1.99.22). Catalysed by GTP 3',8-cyclase: moaA (H4W23_09205).
Step 2: (8S)-3',8-Cyclo-7,8-dihydroguanosine 5'-triphosphate <=> Precursor Z. (8S)-3',8-Cyclo-7,8-dihydroguanosine 5'-triphosphate + H2O <=> Precursor Z + Diphosphate (R11372, EC 4.6.1.17). Catalysed by cyclic pyranopterin monophosphate synthase: moaC (H4W23_16985).
Step 3: Precursor Z <=> Molybdopterin. Precursor Z + 2 Thiocarboxy-[sulfur-carrier protein] <=> Molybdopterin + 2 Sulfur-carrier protein (R09395, EC 2.8.1.12). Catalysed by molybdopterin synthase catalytic subunit: H4W23_26740.
Step 4: Molybdopterin <=> Adenylated molybdopterin. Reaction R09726. No gene is listed for this step.
Step 5: Adenylated molybdopterin <=> Molybdoenzyme molybdenum cofactor. Adenylated molybdopterin + Molybdate <=> Molybdoenzyme molybdenum cofactor + AMP + H2O (R09735, EC 2.10.1.1). Catalysed by molybdopterin molybdotransferase: H4W23_04755, H4W23_16990, H4W23_20040.

## Adenine ribonucleotide degradation, AMP => Urate (module M00958, partly present)
Step 1: AMP <=> IMP. Reaction R00181. No gene is listed for this step.
Step 2: IMP <=> Inosine. IMP + H2O <=> Inosine + Orthophosphate (R01126, EC 3.1.3.5). Catalysed by 5'-nucleotidase: H4W23_21715; 5'-nucleotidase: H4W23_15130; 5'/3'-nucleotidase: H4W23_27120; 5'-nucleotidase / UDP-sugar diphosphatase: H4W23_34915.
Step 3: From the substrate of step 1: AMP <=> Adenosine. AMP + H2O <=> Adenosine + Orthophosphate (R00183, EC 3.1.3.5). Catalysed by 5'-nucleotidase: H4W23_21715; 5'-nucleotidase: H4W23_15130; 5'/3'-nucleotidase: H4W23_27120; 5'-nucleotidase / UDP-sugar diphosphatase: H4W23_34915.
Step 4: Adenosine <=> Inosine. Adenosine + H2O <=> Inosine + Ammonia (R01560, EC 3.5.4.4). Catalysed by adenosine deaminase: H4W23_23975, H4W23_25170, H4W23_32035; purine-nucleoside/S-methyl-5'-thioadenosine phosphorylase / adenosine deaminase: pgeF (H4W23_10515).
Step 5: Inosine <=> Hypoxanthine. Inosine + Orthophosphate <=> Hypoxanthine + alpha-D-Ribose 1-phosphate (R01863, EC 2.4.2.1). Catalysed by purine-nucleoside phosphorylase: H4W23_25305; purine-nucleoside/S-methyl-5'-thioadenosine phosphorylase / adenosine deaminase: pgeF; purine/pyrimidine-nucleoside phosphorylase: H4W23_23080.
Step 6: Hypoxanthine <=> Xanthine. Reaction R01768 or R01769. No gene is listed for this step.
Step 7: Xanthine <=> Urate. Reaction R02103 or R02107. No gene is listed for this step.

## Ergothioneine biosynthesis, bacteria, histidine => ergothioneine (module M01062, partly present)
Step 1: L-Glutamate + L-Cysteine <=> gamma-L-Glutamyl-L-cysteine. ATP + L-Glutamate + L-Cysteine <=> ADP + Orthophosphate + gamma-L-Glutamyl-L-cysteine (R00894, EC 6.3.2.2). Catalysed by glutamate---cysteine ligase: egtA (H4W23_35710); glutamate---cysteine ligase / carboxylate-amine ligase: H4W23_05245, H4W23_35845.
Step 2: New starting compound: L-Histidine <=> Hercynine. L-Histidine + 3 S-Adenosyl-L-methionine + H+ <=> Hercynine + 3 S-Adenosyl-L-homocysteine (R01169, EC 2.1.1.44). Catalysed by L-histidine Nalpha-methyltransferase: egtD (H4W23_35695).
Step 3: gamma-L-Glutamyl-L-cysteine + Hercynine <=> gamma-L-Glutamyl-S-(hercyn-2-yl)-L-cysteine S-oxide. Hercynine + gamma-L-Glutamyl-L-cysteine + Oxygen <=> gamma-L-Glutamyl-S-(hercyn-2-yl)-L-cysteine S-oxide + H2O (R11013, EC 1.14.99.50). Catalysed by gamma-glutamyl hercynylcysteine S-oxide synthase: H4W23_35705.
Step 4: gamma-L-Glutamyl-S-(hercyn-2-yl)-L-cysteine S-oxide <=> S-(Hercyn-2-yl)-L-cysteine S-oxide. gamma-L-Glutamyl-S-(hercyn-2-yl)-L-cysteine S-oxide + H2O <=> S-(Hercyn-2-yl)-L-cysteine S-oxide + L-Glutamate (R11021, EC 3.5.1.118). Catalysed by gamma-glutamyl hercynylcysteine S-oxide hydrolase: egtC (H4W23_35700).
Step 5: S-(Hercyn-2-yl)-L-cysteine S-oxide <=> Ergothioneine. Reaction R11023. No gene is listed for this step.

## Phenylalanine biosynthesis, chorismate => phenylpyruvate => phenylalanine (module M00024, partly present)
Step 1: Chorismate <=> Prephenate (R01715, EC 5.4.99.5). Catalysed by chorismate mutase: H4W23_10150; chorismate mutase: H4W23_24630; chorismate mutase: aroH (H4W23_08865).
Step 2: Prephenate <=> Phenylpyruvate. Prephenate <=> Phenylpyruvate + H2O + CO2 (R01373, EC 4.2.1.51). Catalysed by prephenate dehydratase: pheA (H4W23_20740).
Step 3: Phenylpyruvate <=> L-Phenylalanine. L-Phenylalanine + 2-Oxoglutarate <=> Phenylpyruvate + L-Glutamate (R00694, EC 2.6.1.1, 2.6.1.9). Catalysed by aspartate aminotransferase: H4W23_23980; histidinol-phosphate aminotransferase: H4W23_09405, H4W23_10375, hisC.

## C1-unit interconversion, prokaryotes (module M00140, partly present)
Step 1: Tetrahydrofolate <=> 5,10-Methylenetetrahydrofolate. 5,10-Methylenetetrahydrofolate + Glycine + H2O <=> Tetrahydrofolate + L-Serine (R00945, EC 2.1.2.1). Catalysed by glycine hydroxymethyltransferase: H4W23_27420, H4W23_27965.
Step 2: 5,10-Methylenetetrahydrofolate <=> 5,10-Methenyltetrahydrofolate. 5,10-Methylenetetrahydrofolate + NADP+ <=> 5,10-Methenyltetrahydrofolate + NADPH (R01220, EC 1.5.1.5). Catalysed by methylenetetrahydrofolate dehydrogenase (NADP+) / methenyltetrahydrofolate cyclohydrolase: H4W23_24795, H4W23_37740.
Step 3: 5,10-Methenyltetrahydrofolate <=> 10-Formyltetrahydrofolate. 5,10-Methenyltetrahydrofolate + H2O <=> 10-Formyltetrahydrofolate + H+ (R01655, EC 3.5.4.9). Catalysed by methylenetetrahydrofolate dehydrogenase (NADP+) / methenyltetrahydrofolate cyclohydrolase: H4W23_24795, H4W23_37740.
Step 4: 10-Formyltetrahydrofolate <=> Tetrahydrofolate. Reaction R00943. No gene is listed for this step.

## Histidine degradation, histidine => N-formiminoglutamate => glutamate (module M00045, partly present)
Step 1: L-Histidine <=> Urocanate. L-Histidine <=> Urocanate + Ammonia (R01168, EC 4.3.1.3). Catalysed by histidine ammonia-lyase: hutH (H4W23_25435).
Step 2: Urocanate <=> 4-Imidazolone-5-propanoate. 4-Imidazolone-5-propanoate <=> Urocanate + H2O (R02914, EC 4.2.1.49). Catalysed by urocanate hydratase: H4W23_16275.
Step 3: 4-Imidazolone-5-propanoate <=> N-Formimino-L-glutamate. 4-Imidazolone-5-propanoate + H2O <=> N-Formimino-L-glutamate (R02288, EC 3.5.2.7). Catalysed by imidazolonepropionase: H4W23_16260.
Step 4: N-Formimino-L-glutamate <=> N-Formyl-L-glutamate. Reaction R02286. No gene is listed for this step.
Step 5: N-Formyl-L-glutamate <=> L-Glutamate. Reaction R00525. No gene is listed for this step.

## Isoleucine biosynthesis, pyruvate => 2-oxobutanoate (module M00535, partly present)
Step 1: Pyruvate <=> (R)-2-Methylmalate. Reaction R07399. No gene is listed for this step.
Step 2: (R)-2-Methylmalate <=> 2-Methylmaleate. (R)-2-Methylmalate <=> 2-Methylmaleate + H2O (R03896, EC 4.2.1.35). Catalysed by 3-isopropylmalate/(R)-2-methylmalate dehydratase large subunit: leuC; 3-isopropylmalate/(R)-2-methylmalate dehydratase small subunit: leuD.
Step 3: 2-Methylmaleate <=> D-erythro-3-Methylmalate. 2-Methylmaleate + H2O <=> D-erythro-3-Methylmalate (R03898, EC 4.2.1.35). Catalysed by 3-isopropylmalate/(R)-2-methylmalate dehydratase large subunit: leuC; 3-isopropylmalate/(R)-2-methylmalate dehydratase small subunit: leuD.
Step 4: D-erythro-3-Methylmalate <=> 2-Oxobutanoate. 2-Oxobutanoate + CO2 + NADH + H+ <=> D-erythro-3-Methylmalate + NAD+ (R00994, EC 1.1.1.85). Catalysed by 3-isopropylmalate dehydrogenase: H4W23_28255.

## Thiamine salvage pathway, HMP/HET => TMP (module M00899, partly present)
Step 1: 5-(2-Hydroxyethyl)-4-methylthiazole <=> 4-Methyl-5-(2-phosphooxyethyl)thiazole. Reaction R04448. No gene is listed for this step.
Step 2: New starting compound: 4-Amino-5-hydroxymethyl-2-methylpyrimidine <=> 4-Amino-2-methyl-5-(phosphooxymethyl)pyrimidine. ATP + 4-Amino-5-hydroxymethyl-2-methylpyrimidine <=> ADP + 4-Amino-2-methyl-5-(phosphooxymethyl)pyrimidine (R03471, EC 2.7.1.49). Catalysed by hydroxymethylpyrimidine/phosphomethylpyrimidine kinase: thiD.
Step 3: 4-Amino-2-methyl-5-(phosphooxymethyl)pyrimidine <=> 4-Amino-5-hydroxymethyl-2-methylpyrimidine diphosphate. Reaction R04509 (thiD), as in step 7 of module M00895.
Step 4: 4-Amino-5-hydroxymethyl-2-methylpyrimidine diphosphate + 4-Methyl-5-(2-phosphooxyethyl)thiazole <=> Thiamin monophosphate. 4-Amino-5-hydroxymethyl-2-methylpyrimidine diphosphate + 4-Methyl-5-(2-phosphooxyethyl)thiazole <=> Diphosphate + Thiamin monophosphate (R03223, EC 2.5.1.3). Catalysed by thiamine-phosphate pyrophosphorylase: H4W23_10645.

## Acylglycerol degradation (module M00098, partly present)
Step 1: Triacylglycerol <=> 1,2-Diacyl-sn-glycerol. Triacylglycerol + H2O <=> 1,2-Diacyl-sn-glycerol + Fatty acid (R02250, EC 3.1.1.3). Catalysed by triacylglycerol lipase: H4W23_02015.
Step 2: 1,2-Diacyl-sn-glycerol <=> 1-Acylglycerol. 1,2-Diacyl-sn-glycerol + H2O <=> 1-Acylglycerol + Fatty acid (R02687, EC 3.1.1.3). Catalysed by triacylglycerol lipase: H4W23_02015.
Step 3: 1-Acylglycerol <=> Glycerol. Reaction R01351. No gene is listed for this step.

## Assimilatory nitrate reduction, nitrate => ammonia (module M00531, partly present)
Step 1: Nitrate <=> Nitrite. Nitrite + Acceptor + H2O <=> Nitrate + Reduced acceptor (R00798, EC 1.7.99.-). Catalysed by assimilatory nitrate reductase electron transfer subunit: H4W23_13430; assimilatory nitrate reductase catalytic subunit: H4W23_13360, H4W23_17060.
Step 2: Nitrite <=> Ammonia. Ammonia + 3 NAD+ + 2 H2O <=> Nitrite + 3 NADH + 3 H+ (R00787, EC 1.7.1.15). Catalysed by nitrite reductase (NADH) large subunit: nirB (H4W23_13435); nitrite reductase (NADH) small subunit: nirD (H4W23_13440), H4W23_17085.

## Guanine ribonucleotide degradation, GMP => Urate (module M00959, partly present)
Step 1: GMP <=> Guanosine. GMP + H2O <=> Guanosine + Orthophosphate (R01227, EC 3.1.3.5). Catalysed by 5'-nucleotidase: H4W23_21715; 5'-nucleotidase: H4W23_15130; 5'/3'-nucleotidase: H4W23_27120; 5'-nucleotidase / UDP-sugar diphosphatase: H4W23_34915.
Step 2: Guanosine <=> Guanine. Guanosine + Orthophosphate <=> Guanine + alpha-D-Ribose 1-phosphate (R02147, EC 2.4.2.1). Catalysed by purine-nucleoside phosphorylase: H4W23_25305; purine-nucleoside/S-methyl-5'-thioadenosine phosphorylase / adenosine deaminase: pgeF; purine/pyrimidine-nucleoside phosphorylase: H4W23_23080.
Step 3: Guanine <=> Xanthine. Reaction R01676. No gene is listed for this step.
Step 4: Xanthine <=> Urate. Reaction R02103 or R02107. No gene is listed for this step.

## Further reactions
  Acetoacetyl-[acp] <=> (3R)-3-Hydroxybutanoyl-[acyl-carrier protein]. (3R)-3-Hydroxybutanoyl-[acyl-carrier protein] + NADP+ <=> Acetoacetyl-[acp] + NADPH + H+ (R04533, EC 1.1.1.100). Catalysed by 3-oxoacyl-[acyl-carrier protein] reductase: H4W23_03905, fabG (H4W23_06460), fabG (H4W23_09170), H4W23_09295, H4W23_12540, H4W23_17100, H4W23_29255, H4W23_31005, H4W23_31565, H4W23_38440.
  Butyryl-[acp] + Malonyl-[acyl-carrier protein] <=> 3-Oxohexanoyl-[acp]. Butyryl-[acp] + Malonyl-[acyl-carrier protein] <=> 3-Oxohexanoyl-[acp] + CO2 + Acyl-carrier protein (R04952, EC 2.3.1.179). Catalysed by 3-oxoacyl-[acyl-carrier-protein] synthase II: fabF, H4W23_31655.
  3-Oxohexanoyl-[acp] <=> (3R)-3-Hydroxyhexanoyl-[acyl-carrier protein]. (3R)-3-Hydroxyhexanoyl-[acyl-carrier protein] + NADP+ <=> 3-Oxohexanoyl-[acp] + NADPH + H+ (R04953, EC 1.1.1.100). Catalysed by 3-oxoacyl-[acyl-carrier protein] reductase: H4W23_03905, fabG, H4W23_09295, H4W23_12540, H4W23_17100, H4W23_29255, H4W23_31005, H4W23_31565, H4W23_38440.
  Hexanoyl-[acp] + Malonyl-[acyl-carrier protein] <=> 3-Oxooctanoyl-[acp]. Hexanoyl-[acp] + Malonyl-[acyl-carrier protein] <=> 3-Oxooctanoyl-[acp] + CO2 + Acyl-carrier protein (R04957, EC 2.3.1.179). Catalysed by 3-oxoacyl-[acyl-carrier-protein] synthase II: fabF, H4W23_31655.
  3-Oxooctanoyl-[acp] <=> (3R)-3-Hydroxyoctanoyl-[acyl-carrier protein]. (3R)-3-Hydroxyoctanoyl-[acyl-carrier protein] + NADP+ <=> 3-Oxooctanoyl-[acp] + NADPH + H+ (R04536, EC 1.1.1.100). Catalysed by 3-oxoacyl-[acyl-carrier protein] reductase: H4W23_03905, fabG, H4W23_09295, H4W23_12540, H4W23_17100, H4W23_29255, H4W23_31005, H4W23_31565, H4W23_38440.
  Octanoyl-[acp] + Malonyl-[acyl-carrier protein] <=> 3-Oxodecanoyl-[acp]. Octanoyl-[acp] + Malonyl-[acyl-carrier protein] <=> 3-Oxodecanoyl-[acp] + CO2 + Acyl-carrier protein (R04960, EC 2.3.1.179). Catalysed by 3-oxoacyl-[acyl-carrier-protein] synthase II: fabF, H4W23_31655.
  3-Oxodecanoyl-[acp] <=> (3R)-3-Hydroxydecanoyl-[acyl-carrier protein]. (3R)-3-Hydroxydecanoyl-[acyl-carrier protein] + NADP+ <=> 3-Oxodecanoyl-[acp] + NADPH (R04534, EC 1.1.1.100). Catalysed by 3-oxoacyl-[acyl-carrier protein] reductase: H4W23_03905, fabG, H4W23_09295, H4W23_12540, H4W23_17100, H4W23_29255, H4W23_31005, H4W23_31565, H4W23_38440.
  Decanoyl-[acp] + Malonyl-[acyl-carrier protein] <=> 3-Oxododecanoyl-[acp]. Decanoyl-[acp] + Malonyl-[acyl-carrier protein] <=> 3-Oxododecanoyl-[acp] + CO2 + Acyl-carrier protein (R04963, EC 2.3.1.179). Catalysed by 3-oxoacyl-[acyl-carrier-protein] synthase II: fabF, H4W23_31655.
  3-Oxododecanoyl-[acp] <=> (3R)-3-Hydroxydodecanoyl-[acyl-carrier protein]. (3R)-3-Hydroxydodecanoyl-[acyl-carrier protein] + NADP+ <=> 3-Oxododecanoyl-[acp] + NADPH + H+ (R04964, EC 1.1.1.100). Catalysed by 3-oxoacyl-[acyl-carrier protein] reductase: H4W23_03905, fabG, H4W23_09295, H4W23_12540, H4W23_17100, H4W23_29255, H4W23_31005, H4W23_31565, H4W23_38440.
  Dodecanoyl-[acyl-carrier protein] + Malonyl-[acyl-carrier protein] <=> 3-Oxotetradecanoyl-[acp]. Dodecanoyl-[acyl-carrier protein] + Malonyl-[acyl-carrier protein] <=> 3-Oxotetradecanoyl-[acp] + CO2 + Acyl-carrier protein (R04726, EC 2.3.1.179). Catalysed by 3-oxoacyl-[acyl-carrier-protein] synthase II: fabF, H4W23_31655.
  3-Oxotetradecanoyl-[acp] <=> (3R)-3-Hydroxytetradecanoyl-[acyl-carrier protein]. (3R)-3-Hydroxytetradecanoyl-[acyl-carrier protein] + NADP+ <=> 3-Oxotetradecanoyl-[acp] + NADPH + H+ (R04566, EC 1.1.1.100). Catalysed by 3-oxoacyl-[acyl-carrier protein] reductase: H4W23_03905, fabG, H4W23_09295, H4W23_12540, H4W23_17100, H4W23_29255, H4W23_31005, H4W23_31565, H4W23_38440.
  Tetradecanoyl-[acp] + Malonyl-[acyl-carrier protein] <=> 3-Oxohexadecanoyl-[acp]. Tetradecanoyl-[acp] + Malonyl-[acyl-carrier protein] <=> 3-Oxohexadecanoyl-[acp] + CO2 + Acyl-carrier protein (R04968, EC 2.3.1.179). Catalysed by 3-oxoacyl-[acyl-carrier-protein] synthase II: fabF, H4W23_31655.
  3-Oxohexadecanoyl-[acp] <=> (3R)-3-Hydroxypalmitoyl-[acyl-carrier protein]. (3R)-3-Hydroxypalmitoyl-[acyl-carrier protein] + NADP+ <=> 3-Oxohexadecanoyl-[acp] + NADPH + H+ (R04543, EC 1.1.1.100). Catalysed by 3-oxoacyl-[acyl-carrier protein] reductase: H4W23_03905, fabG, H4W23_09295, H4W23_12540, H4W23_17100, H4W23_29255, H4W23_31005, H4W23_31565, H4W23_38440.
  3-Oxopropanoate <=> 3-Hydroxypropanoate. 3-Hydroxypropanoate + NADP+ <=> 3-Oxopropanoate + NADPH + H+ (R09289, EC 1.1.1.-). Catalysed by 3-hydroxypropanoate dehydrogenase: H4W23_26120.
  3-Hydroxypropionyl-CoA <=> Propenoyl-CoA. 3-Hydroxypropionyl-CoA <=> Propenoyl-CoA + H2O (R03045, EC 4.2.1.17). Catalysed by enoyl-CoA hydratase: H4W23_02185, H4W23_27915; 3-hydroxyacyl-CoA dehydrogenase / enoyl-CoA hydratase / 3-hydroxybutyryl-CoA epimerase: H4W23_32555.
  Long-chain trans-2-enoyl-[acyl-carrier protein] => Long-chain acyl-[acyl-carrier protein]. Long-chain acyl-[acyl-carrier protein] + NAD+ <=> Long-chain trans-2-enoyl-[acyl-carrier protein] + NADH + H+ (R13261, EC 1.3.1.118). Catalysed by meromycolic acid enoyl-[acyl-carrier protein] reductase: fabI (H4W23_09165).
  Very-long-chain trans-2-enoyl-[acyl-carrier protein] => Very-long-chain acyl-[acyl-carrier protein]. Very-long-chain acyl-[acyl-carrier protein] + NAD+ <=> Very-long-chain trans-2-enoyl-[acyl-carrier protein] + NADH + H+ (R13265, EC 1.3.1.118). Catalysed by meromycolic acid enoyl-[acyl-carrier protein] reductase: fabI.
  Ultra-long-chain mono-unsaturated trans-2-enoyl-[acyl-carrier protein] <=> Ultra-long-chain mono-unsaturated acyl-[acyl-carrier protein]. Ultra-long-chain mono-unsaturated acyl-[acyl-carrier protein] + NAD+ <=> Ultra-long-chain mono-unsaturated trans-2-enoyl-[acyl-carrier protein] + NADH + H+ (R13269, EC 1.3.1.118). Catalysed by meromycolic acid enoyl-[acyl-carrier protein] reductase: fabI.
  Ultra-long-chain di-unsaturated trans-2-enoyl-[acyl-carrier protein] <=> Ultra-long-chain di-unsaturated acyl-[acyl-carrier protein]. Ultra-long-chain di-unsaturated acyl-[acyl-carrier protein] + NAD+ <=> Ultra-long-chain di-unsaturated trans-2-enoyl-[acyl-carrier protein] + NADH + H+ (R13273, EC 1.3.1.118). Catalysed by meromycolic acid enoyl-[acyl-carrier protein] reductase: fabI.
  2-Hydroxy-2,4-pentadienoate <=> 4-Hydroxy-2-oxopentanoate. 2-Hydroxy-2,4-pentadienoate + H2O <=> 4-Hydroxy-2-oxopentanoate (R02601, EC 4.2.1.80). Catalysed by 2-keto-4-pentenoate hydratase: H4W23_38490.
  4-Hydroxy-2-oxopentanoate <=> Pyruvate + Acetaldehyde. Acetaldehyde + Pyruvate <=> 4-Hydroxy-2-oxopentanoate (R00750, EC 4.1.3.39). Catalysed by 4-hydroxy 2-oxovalerate aldolase: dmpG (H4W23_38500).
  Acetaldehyde <=> Acetyl-CoA. Acetaldehyde + CoA + NAD+ <=> Acetyl-CoA + NADH + H+ (R00228, EC 1.2.1.10). Catalysed by acetaldehyde dehydrogenase: H4W23_38495.
  3-Oxo-OPC8-CoA <=> OPC6-CoA. OPC6-CoA + Acetyl-CoA <=> CoA + 3-Oxo-OPC8-CoA (R07891, EC 2.3.1.16). Catalysed by acetyl-CoA acyltransferase: H4W23_06370, H4W23_11935, H4W23_30245.
  3-Oxo-OPC6-CoA <=> OPC4-CoA. OPC4-CoA + Acetyl-CoA <=> CoA + 3-Oxo-OPC6-CoA (R07895, EC 2.3.1.16). Catalysed by acetyl-CoA acyltransferase: H4W23_06370, H4W23_11935, H4W23_30245.
  3-Oxo-OPC4-CoA <=> (+)-7-Isojasmonic acid CoA. (+)-7-Isojasmonic acid CoA + Acetyl-CoA <=> CoA + 3-Oxo-OPC4-CoA (R07899, EC 2.3.1.16). Catalysed by acetyl-CoA acyltransferase: H4W23_06370, H4W23_11935, H4W23_30245.
  (2S)-Ethylmalonyl-CoA <=> (2R)-Ethylmalonyl-CoA (R09979, EC 5.1.99.1). Catalysed by methylmalonyl-CoA/ethylmalonyl-CoA epimerase: mce.
  (2R)-Ethylmalonyl-CoA <=> (2S)-Methylsuccinyl-CoA (R09292, EC 5.4.99.63). Catalysed by ethylmalonyl-CoA mutase: H4W23_31950.
  D-Erythrose 4-phosphate + Glycerone phosphate <=> Sedoheptulose 1,7-bisphosphate. Sedoheptulose 1,7-bisphosphate <=> Glycerone phosphate + D-Erythrose 4-phosphate (R01829, EC 4.1.2.13). Catalysed by fructose-bisphosphate aldolase, class II: fbaA, H4W23_32900, H4W23_33190, H4W23_38115.
  S-Adenosylmethioninamine <=> 5'-Methylthioadenosine. S-Adenosylmethioninamine + Putrescine <=> 5'-Methylthioadenosine + Spermidine (R01920, EC 2.5.1.16). Catalysed by spermidine synthase: H4W23_19185.
  5'-Methylthioadenosine <=> 5-Methylthio-D-ribose. 5'-Methylthioadenosine + H2O <=> Adenine + 5-Methylthio-D-ribose (R01401, EC 3.2.2.9). Catalysed by adenosylhomocysteine nucleosidase: H4W23_37965.
  5'-Methylthioadenosine <=> S-Methyl-5-thio-D-ribose 1-phosphate. 5'-Methylthioadenosine + Orthophosphate <=> Adenine + S-Methyl-5-thio-D-ribose 1-phosphate (R01402, EC 2.4.2.28). Catalysed by 5'-methylthioadenosine phosphorylase: H4W23_17025, H4W23_35135; purine-nucleoside/S-methyl-5'-thioadenosine phosphorylase / adenosine deaminase: pgeF.
  2,3-Diketo-5-methylthiopentyl-1-phosphate <=> 1,2-Dihydroxy-5-(methylthio)pent-1-en-3-one. 2,3-Diketo-5-methylthiopentyl-1-phosphate + H2O <=> 1,2-Dihydroxy-5-(methylthio)pent-1-en-3-one + Orthophosphate (R07395, EC 3.1.3.77). Catalysed by enolase-phosphatase E1: mtnC (H4W23_04895).
  Cobalt-sirohydrochlorin <=> Cobalt-factor III. Cobalt-sirohydrochlorin + S-Adenosyl-L-methionine <=> Cobalt-factor III + S-Adenosyl-L-homocysteine (R05808, EC 2.1.1.151). Catalysed by precorrin-2 C20-methyltransferase / precorrin-3B C17-methyltransferase: cobJ.
  Cobalt-precorrin 4 <=> Cobalt-precorrin 5A. Cobalt-precorrin 4 + S-Adenosyl-L-methionine <=> Cobalt-precorrin 5A + S-Adenosyl-L-homocysteine (R05810, EC 2.1.1.271). Catalysed by precorrin-4/cobalt-precorrin-4 C11-methyltransferase: cobM.
